Others in Clostridium perfringens C str JGS1495
Subsystem of AGORA2 Clostridium perfringens C str JGS1495, a genome-scale metabolic model of Clostridium perfringens C str JGS1495, version 2.01. It holds 3 reactions and 5 genes.

1. NG,NG-Dimethyl-L-arginine dimethylamidohydrolase, EC 3.5.3.18
   NG,NG-Dimethyl-L-arginine + H2O <=> L-citrulline + Dimethylamine  (cytosol)
   Genes: CPC_RS10245

2. triphosphoribosyl-dephospho-CoA synthase
   ATP + Dephospho-CoA + H+ <=> Adenine + 2-(5-triphosphoribosyl)-3-dephospho-CoA  (cytosol)
   Genes: upp [WP_003452430.1] or CPC_RS11085 or CPC_RS08680

3. Peptide-methionine thioredoxin-disulfide S-oxidoreductase
   H2O + Peptide-L-methionine + Oxidized thioredoxin <=> Peptide-L-methionine (R)-S-oxide + Reduced thioredoxin  (cytosol)
   Genes: CPC_RS03780

Genes: CPC_RS10245, upp, CPC_RS11085, CPC_RS08680, CPC_RS03780